Pathway: Pertussis - Azoarcus sp. KH32C
KEGG pathway aza05133
Organism: Azoarcus sp. KH32C (Prokaryotes > Bacteria > Betaproteobacteria > Azoarcus)
Genes are placed on KEGG's reference pathway by orthology. The organism may not use every step.
Class: Human Diseases > Infectious disease: bacterial

Genes
* AZKH_3951: putative outer membrane usher transmembrane protein [K07347]
* hlyD (AZKH_2180): HlyD-family type I secretion protein [K11003]
* hlyD (AZKH_2329): HlyD-family type I secretion protein [K11003]
* AZKH_2182: fusion of ABC transporter-type transmembrane and ATP binding protein [K11004]
* AZKH_2330: protein-1 exporter [K11004]
* AZKH_1548: hypothetical protein [K12340]
* tolC (AZKH_3777): type I secretion outer membrane protein, TolC family [K12340]
